Pathway: Toluene degradation - Methanosarcina sp. MTP4
KEGG pathway metm00623
Organism: Methanosarcina sp. MTP4 (Prokaryotes > Archaea > Methanobacteriota > Methanosarcina)
Projected from a reference pathway through KEGG orthologs, so not all of it need apply to this organism.
Class: Metabolism > Xenobiotics biodegradation and metabolism

[Reactions]
3-Chloro-2-methyldienelactone => 3-Chloro-2-methylmaleylacetate. 3-Chloro-2-methyldienelactone + H2O <=> 3-Chloro-2-methylmaleylacetate (R09220, EC 3.1.1.45). Catalysed by carboxymethylenebutenolidase: MSMTP_1011.
2-Chloro-5-methyl-cis-dienelactone => 2-Chloro-5-methylmaleylacetate. 2-Chloro-5-methyl-cis-dienelactone + H2O <=> 2-Chloro-5-methylmaleylacetate (R09222, EC 3.1.1.45). Catalysed by carboxymethylenebutenolidase: MSMTP_1011.

[Compounds on the reference map, across all species]
Succinyl-CoA; 4-Hydroxybenzoate; Benzoate; 3,4-Dihydroxybenzoate; Benzaldehyde; Benzoyl-CoA; Benzyl alcohol; 3-Hydroxybenzoate; 4-Hydroxybenzaldehyde; Toluene; 3-Cresol; 4-Cresol; o-Cresol; 4-Sulfobenzoate; 2,3-Dihydroxytoluene; 3-Hydroxybenzaldehyde; 3-Hydroxybenzyl alcohol; 3-Methyl-cis,cis-hexadienedioate; 3-Methylmuconolactone; 4-Methylmuconolactone; Toluene-cis-dihydrodiol; Toluene-4-sulfonate; 4-Sulfobenzyl alcohol; 4-Sulfobenzaldehyde; 4-Methylcatechol; Benzylsuccinate; Benzylsuccinyl-CoA; E-Phenylitaconyl-CoA; (2S)-[(R)-Hydroxy(phenyl)methyl]succinyl-CoA; (S)-2-Benzoylsuccinyl-CoA; 2,4-Dimethylphenol; 2,4-Dichlorotoluene; 4,6-Dichloro-3-methyl-cis-1,2-dihydroxycyclohexa-3,5-diene; 4,6-Dichloro-3-methylcatechol; 3,5-Dichloro-2-methylmuconate; 2-Chloro-5-methyl-cis-dienelactone; 2-Chloro-5-methylmaleylacetate; 5-Methylmaleylacetate; 2-Methyl-3-oxoadipate; 3,5-Dichloro-2-methylmuconolactone; 3-Chloro-2-methyldienelactone; 3-Chloro-2-methylmaleylacetate; 4-Methyl-3-oxoadipate-enol-lactone; 4-Methyl-3-oxoadipate; 4-Hydroxy-3-methylbenzaldehyde; 4-Hydroxy-3-methylbenzoate; 4-Hydroxyisophthalate
